One subsystem of m9-EX_glc_e7.44-imipenem_7minContext_Model (extrevaro/e-merlin), a genome-scale metabolic model of Pseudomonas putida KT2440: 10 reactions and 18 genes.
The model file names no subsystems; reactions are grouped by the subsystem or pathway that their identifiers have in BiGG, VMH, KEGG or MetaCyc, so a group may be only a fragment of its pathway.

reaction | equation | compartment | EC | gene rule | PMID
Dehydroshikimate dehydratase | 3-Dehydroshikimate -> 3,4-Dihydroxybenzoate + H2O | cytosol | 4.2.1.118 | PP_2554 | -
3 carboxy cis cis muconate cycloisomerase | Cis,cis-Butadiene-1,2,4-tricarboxylate + H+ -> 4-Carboxymuconolactone | cytosol | 5.5.1.2 | PP_1379 | -
4-CARBOXYMUCONOLACTONE-DECARBOXYLASE-RXN | 4-Carboxymuconolactone + H+ -> 5-Oxo-4,5-dihydrofuran-2-acetate + CO2 | cytosol | 4.1.1.44 | PP_1381 or PP_3648 | -
Mucolactone isomerase | Mucolactone <-> 5-Oxo-4,5-dihydrofuran-2-acetate | cytosol | 5.3.3.4 | PP_3714 | -
3-oxoadipate enol-lactone hydrolase | 5-Oxo-4,5-dihydrofuran-2-acetate + H2O -> 3-Oxoadipate + H+ | cytosol | 3.1.1.24 | PP_1380 | -
Benzoate 1,2-dioxygenase | Benzoate + H+ + O2 + Nicotinamide adenine dinucleotide - reduced -> Cis-1,2-Dihydroxycyclohexa-3,5-diene-1-carboxylate + Nicotinamide adenine dinucleotide | cytosol | 1.14.12.10 | (PP_3161 and PP_3162 and PP_3163) or (pWW0_100 and pWW0_101 and pWW0_102) | -
1,2-dihydrodihydroxybenzoate dehydrogenase | Cis-1,2-Dihydroxycyclohexa-3,5-diene-1-carboxylate + Nicotinamide adenine dinucleotide -> CO2 + Catechol + Nicotinamide adenine dinucleotide - reduced | cytosol | 1.3.1.25 | PP_3164 or pWW0_099 | -
Catechol 1,2-dioxygenase; | Catechol + O2 -> Cis,cis-Muconate + 2 H+ | cytosol | 1.13.11.1 | PP_3166 or PP_3713 | -
Coniferyl alcohol dehydrogenase | Coniferol + Nicotinamide adenine dinucleotide -> Coniferyl aldehyde + H+ + Nicotinamide adenine dinucleotide - reduced | cytosol | - | PP_2426 | -
Coniferyl aldehyde dehydrogenase | Coniferyl aldehyde + H2O + Nicotinamide adenine dinucleotide -> Ferulate + 2 H+ + Nicotinamide adenine dinucleotide - reduced | cytosol | 1.2.1.68 | PP_5120 | -

Subsystem: Aromatic Compounds Degradation, B Ketoadipate pathway